AGORA2 Streptococcus sanguinis VMC66: Phenylalanine metabolism
Organism: Streptococcus sanguinis VMC66
16 reactions and 22 genes.

reaction | equation | compartment | EC | gene rule | PMID
DDPA: 3-deoxy-D-arabino-heptulosonate 7-phosphate synthetase | D-Erythrose 4-phosphate + H2O + Phosphoenolpyruvate → 2-Dehydro-3-deoxy-D-arabino-heptonate 7-phosphate + phosphate | cytosol | 4.1.2.15 | unknown genes and (HMPREF9398_RS01990 or HMPREF9398_RS01985) | -
DHQS: 3-dehydroquinate synthase | 2-Dehydro-3-deoxy-D-arabino-heptonate 7-phosphate → 3-Dehydroquinate + phosphate | cytosol | 4.2.3.4 | HMPREF9398_RS06150 or WP_002895093.1 | -
DHQTi: 3-dehydroquinate dehydratase, irreversible | 3-Dehydroquinate → 3-Dehydroshikimate + H2O | cytosol | 4.2.1.10 | HMPREF9398_RS06160 or WP_002895673.1 | -
SHK3Dr: shikimate dehydrogenase | 3-Dehydroshikimate + H+ + NADPH ⇌ NADP+ + Shikimate | cytosol | 1.1.1.25 | HMPREF9398_RS06155 or WP_002895091.1 | -
SHKK: shikimate kinase | ATP + Shikimate → ADP + H+ + Shikimate 5-phosphate | cytosol | 2.7.1.71 | 888825.3.264_1.peg | -
PSCVT: 3-phosphoshikimate 1-carboxyvinyltransferase | Phosphoenolpyruvate + Shikimate 5-phosphate ⇌ 5-O-(1-Carboxyvinyl)-3-phosphoshikimate + phosphate | cytosol | 2.5.1.19 | 888825.3.263_6.peg | -
CHORS: chorismate synthase | 5-O-(1-Carboxyvinyl)-3-phosphoshikimate → chorismate + phosphate | cytosol | 4.2.3.5 | 888825.3.260_9.peg | -
CHORM: chorismate mutase | chorismate → Prephenate | cytosol | 5.4.99.5 | 888825.3.435_10.peg | -
LARGNAT: L-arogenate:2-oxoglutarate aminotransferase | L-Arogenate + Oxaloacetate ⇌ L-aspartate + Prephenate | cytosol | 2.6.1.57 | 888825.3.1984_18.peg or 888825.3.285_20.peg or 888825.3.342_21.peg | -
PPNDH: prephenate dehydratase | H+ + Prephenate → CO2 + H2O + keto-phenylpyruvate | cytosol | 4.2.1.51 | 888825.3.265_13.peg | -
PHETA1: Phenylalanine Transaminase | 2-Oxoglutarate + L-phenylalanine ⇌ L-glutamate + keto-phenylpyruvate | cytosol | 2.6.1.1, 2.6.1.42, 2.6.1.5, 2.6.1.57, 2.6.1.58, 2.6.1.9 | 888825.3.1984_18.peg or 888825.3.285_20.peg or 888825.3.342_21.peg | -
DHPHEOGAT: 3,4-Dihydroxy-L-phenylalanine:2-oxoglutarate aminotransferase | 2 L-dopa + 2 2-Oxoglutarate ⇌ 2 3-(4-hydroxyphenyl)pyruvate + 2 L-glutamate + O2 | cytosol | - | WP_002894694.1 | -
HKNDDH: 2-hydroxy-6-ketonona-2,4-dienedioic acid hydrolase | H2O + 2-Hydroxy-6-oxonona-2,4-diene-1,9-dioate → H+ + 2-Oxopent-4-enoate + Succinate | cytosol | 3.7.1.- | HMPREF9398_RS01635 | -
HKNTDH: 2-hydroxy-6-ketononotrienedioate hydrolase | H2O + 2-hydroxy-6-ketononatrienedioate → Fumarate + H+ + 2-Oxopent-4-enoate | cytosol | 3.7.1.14 | HMPREF9398_RS01635 | -
PHYCBOXL: L-Phenylalanine Carboxy-Lyase | H+ + L-phenylalanine → CO2 + 2-phenylethanamine | cytosol | 4.1.1.28, 4.1.1.53 | HMPREF9398_RS06385 or WP_002895000.1 | -
PhAL: L-Phenylalanine ammonia-lyase | L-phenylalanine ⇌ trans-Cinnamate + Ammonium | cytosol | - | HMPREF9398_RS01435 or WP_032914340.1 | -